Reactions with no subsystem in an organism or community that the file does not name (part 53 of 113)
Subsystem of modelKMX_galactosidase (edkerk/pcSecYeastSpecies), a genome-scale metabolic model of an organism or community that the file does not name. It holds 17129 reactions and 738 genes.

- KLMA 60024 folding -> r 0062 rvs complex in the cytoplasm. r_0062_rvs_complex_formation, no gene assigned.
- KLMA 80302 folding -> r 0063 fwd complex in the cytoplasm. r_0063_fwd_complex_formation, no gene assigned.
- KLMA 80302 folding -> r 0063 rvs complex in the cytoplasm. r_0063_rvs_complex_formation, no gene assigned.
- KLMA 60382 folding -> r 0064 complex in the cytoplasm. r_0064_complex_formation, no gene assigned.
- KLMA 30634 folding -> r 0065 fwd complex in the cytoplasm. r_0065_fwd_complex_formation, no gene assigned.
- KLMA 30634 folding -> r 0065 rvs complex in the cytoplasm. r_0065_rvs_complex_formation, no gene assigned.
- KLMA 80302 folding -> r 0066 fwd complex in the cytoplasm. r_0066_fwd_complex_formation, no gene assigned.
- KLMA 80302 folding -> r 0066 rvs complex in the cytoplasm. r_0066_rvs_complex_formation, no gene assigned.
- KLMA 70192 folding -> r 0067 1 complex in the cytoplasm. r_0067_1_complex_formation, no gene assigned.
- KLMA 50631 folding -> r 0068 complex in the cytoplasm. r_0068_complex_formation, no gene assigned.
- KLMA 10742 folding -> r 0070 4 fwd complex in the cytoplasm. r_0070_4_fwd_complex_formation, no gene assigned.
- KLMA 10742 folding -> r 0070 4 rvs complex in the cytoplasm. r_0070_4_rvs_complex_formation, no gene assigned.
- KLMA 20672 folding -> r 0070 5 fwd complex in the cytoplasm. r_0070_5_fwd_complex_formation, no gene assigned.
- KLMA 20672 folding -> r 0070 5 rvs complex in the cytoplasm. r_0070_5_rvs_complex_formation, no gene assigned.
- KLMA 60317 folding -> r 0071 complex in the cytoplasm. r_0071_complex_formation, no gene assigned.
- KLMA 10683 folding -> r 0072 fwd complex in the cytoplasm. r_0072_fwd_complex_formation, no gene assigned.
- KLMA 10683 folding -> r 0072 rvs complex in the cytoplasm. r_0072_rvs_complex_formation, no gene assigned.
- KLMA 80066 folding -> r 0073 complex in the cytoplasm. r_0073_complex_formation, no gene assigned.
- KLMA 70044 folding -> r 0074 fwd complex in the cytoplasm. r_0074_fwd_complex_formation, no gene assigned.
- KLMA 70044 folding -> r 0074 rvs complex in the cytoplasm. r_0074_rvs_complex_formation, no gene assigned.
- KLMA 50296 folding -> r 0075 fwd complex in the cytoplasm. r_0075_fwd_complex_formation, no gene assigned.
- KLMA 50296 folding -> r 0075 rvs complex in the cytoplasm. r_0075_rvs_complex_formation, no gene assigned.
- KLMA 30577 folding -> r 0076 1 complex in the cytoplasm. r_0076_1_complex_formation, no gene assigned.
- KLMA 40310 folding -> r 0076 2 complex in the cytoplasm. r_0076_2_complex_formation, no gene assigned.
- KLMA 70044 folding -> r 0077 fwd complex in the cytoplasm. r_0077_fwd_complex_formation, no gene assigned.
- KLMA 70044 folding -> r 0077 rvs complex in the cytoplasm. r_0077_rvs_complex_formation, no gene assigned.
- KLMA 70044 folding -> r 0078 fwd complex in the cytoplasm. r_0078_fwd_complex_formation, no gene assigned.
- KLMA 70044 folding -> r 0078 rvs complex in the cytoplasm. r_0078_rvs_complex_formation, no gene assigned.
- KLMA 40133 folding -> r 0079 complex in the cytoplasm. r_0079_complex_formation, no gene assigned.
- KLMA 40388 folding -> r 0080 fwd complex in the cytoplasm. r_0080_fwd_complex_formation, no gene assigned.
- KLMA 40388 folding -> r 0080 rvs complex in the cytoplasm. r_0080_rvs_complex_formation, no gene assigned.
- KLMA 60412 folding -> r 0081 complex in the cytoplasm. r_0081_complex_formation, no gene assigned.
- KLMA 70044 folding -> r 0082 fwd complex in the cytoplasm. r_0082_fwd_complex_formation, no gene assigned.
- KLMA 70044 folding -> r 0082 rvs complex in the cytoplasm. r_0082_rvs_complex_formation, no gene assigned.
- KLMA 70082 folding -> r 0083 complex in the cytoplasm. r_0083_complex_formation, no gene assigned.
- KLMA 60412 folding -> r 0084 complex in the cytoplasm. r_0084_complex_formation, no gene assigned.
- KLMA 70034 folding -> r 0085 fwd complex in the cytoplasm. r_0085_fwd_complex_formation, no gene assigned.
- KLMA 70034 folding -> r 0085 rvs complex in the cytoplasm. r_0085_rvs_complex_formation, no gene assigned.
- KLMA 50384 folding -> r 0086 fwd complex in the cytoplasm. r_0086_fwd_complex_formation, no gene assigned.
- KLMA 50384 folding -> r 0086 rvs complex in the cytoplasm. r_0086_rvs_complex_formation, no gene assigned.
- KLMA 30086 folding -> r 0087 fwd complex in the cytoplasm. r_0087_fwd_complex_formation, no gene assigned.
- KLMA 30086 folding -> r 0087 rvs complex in the cytoplasm. r_0087_rvs_complex_formation, no gene assigned.
- KLMA 50258 folding -> r 0088 1 complex in the cytoplasm. r_0088_1_complex_formation, no gene assigned.
- KLMA 50193 folding -> r 0088 2 complex in the cytoplasm. r_0088_2_complex_formation, no gene assigned.
- KLMA 50193 folding -> r 0089 1 complex in the cytoplasm. r_0089_1_complex_formation, no gene assigned.
- KLMA 80153 folding -> r 0089 2 complex in the cytoplasm. r_0089_2_complex_formation, no gene assigned.
- KLMA 70159 folding -> r 0089 3 complex in the cytoplasm. r_0089_3_complex_formation, no gene assigned.
- KLMA 70044 folding -> r 0091 fwd complex in the cytoplasm. r_0091_fwd_complex_formation, no gene assigned.
- KLMA 70044 folding -> r 0091 rvs complex in the cytoplasm. r_0091_rvs_complex_formation, no gene assigned.
- KLMA 20332 folding -> r 0092 fwd complex in the cytoplasm. r_0092_fwd_complex_formation, no gene assigned.
- KLMA 20332 folding -> r 0092 rvs complex in the cytoplasm. r_0092_rvs_complex_formation, no gene assigned.
- KLMA 20331 folding -> r 0093 fwd complex in the cytoplasm. r_0093_fwd_complex_formation, no gene assigned.
- KLMA 20331 folding -> r 0093 rvs complex in the cytoplasm. r_0093_rvs_complex_formation, no gene assigned.
- KLMA 20333 folding -> r 0094 complex in the cytoplasm. r_0094_complex_formation, no gene assigned.
- KLMA 30009 folding -> r 0095 complex in the cytoplasm. r_0095_complex_formation, no gene assigned.
- KLMA 20050 folding -> r 0101 complex in the cytoplasm. r_0101_complex_formation, no gene assigned.
- KLMA 40472 folding -> r 0102 fwd complex in the cytoplasm. r_0102_fwd_complex_formation, no gene assigned.
- KLMA 40472 folding -> r 0102 rvs complex in the cytoplasm. r_0102_rvs_complex_formation, no gene assigned.
- KLMA 30011 folding -> r 0103 complex in the cytoplasm. r_0103_complex_formation, no gene assigned.
- KLMA 30011 folding -> r 0104 complex in the cytoplasm. r_0104_complex_formation, no gene assigned.
- KLMA 80317 folding -> r 0106 1 complex in the cytoplasm. r_0106_1_complex_formation, no gene assigned.
- KLMA 20023 folding -> r 0106 2 complex in the cytoplasm. r_0106_2_complex_formation, no gene assigned.
- KLMA 20074 folding -> r 0106 3 complex in the cytoplasm. r_0106_3_complex_formation, no gene assigned.
- KLMA 20023 folding -> r 0107 complex in the cytoplasm. r_0107_complex_formation, no gene assigned.
- KLMA 60412 folding -> r 0108 complex in the cytoplasm. r_0108_complex_formation, no gene assigned.
- KLMA 80317 folding -> r 0109 1 complex in the cytoplasm. r_0109_1_complex_formation, no gene assigned.
- KLMA 20023 folding -> r 0109 2 complex in the cytoplasm. r_0109_2_complex_formation, no gene assigned.
- KLMA 20074 folding -> r 0109 3 complex in the cytoplasm. r_0109_3_complex_formation, no gene assigned.
- KLMA 30370 folding -> r 0110 complex in the cytoplasm. r_0110_complex_formation, no gene assigned.
- KLMA 40105 folding -> r 0111 3 complex in the cytoplasm. r_0111_3_complex_formation, no gene assigned.
- KLMA 20643 folding -> r 0114 complex in the cytoplasm. r_0114_complex_formation, no gene assigned.
- KLMA 20332 folding -> r 0115 fwd complex in the cytoplasm. r_0115_fwd_complex_formation, no gene assigned.
- KLMA 20332 folding -> r 0115 rvs complex in the cytoplasm. r_0115_rvs_complex_formation, no gene assigned.
- KLMA 60412 folding -> r 0117 complex in the cytoplasm. r_0117_complex_formation, no gene assigned.
- KLMA 20768 folding -> r 0118 complex in the cytoplasm. r_0118_complex_formation, no gene assigned.
- KLMA 80026 folding -> r 0119 fwd complex in the cytoplasm. r_0119_fwd_complex_formation, no gene assigned.
- KLMA 80026 folding -> r 0119 rvs complex in the cytoplasm. r_0119_rvs_complex_formation, no gene assigned.
- KLMA 60481 folding -> r 0124 complex in the cytoplasm. r_0124_complex_formation, no gene assigned.
- KLMA 20042 folding -> r 0128 complex in the cytoplasm. r_0128_complex_formation, no gene assigned.
- KLMA 30018 folding -> r 0133 1 fwd complex in the cytoplasm. r_0133_1_fwd_complex_formation, no gene assigned.
- KLMA 30018 folding -> r 0133 1 rvs complex in the cytoplasm. r_0133_1_rvs_complex_formation, no gene assigned.
- KLMA 60481 folding -> r 0133 2 fwd complex in the cytoplasm. r_0133_2_fwd_complex_formation, no gene assigned.
- KLMA 60481 folding -> r 0133 2 rvs complex in the cytoplasm. r_0133_2_rvs_complex_formation, no gene assigned.
- KLMA 50419 folding -> r 0134 2 complex in the cytoplasm. r_0134_2_complex_formation, no gene assigned.
- KLMA 70179 folding -> r 0135 complex in the cytoplasm. r_0135_complex_formation, no gene assigned.
- KLMA 70179 folding -> r 0136 1 fwd complex in the cytoplasm. r_0136_1_fwd_complex_formation, no gene assigned.
- KLMA 70179 folding -> r 0136 1 rvs complex in the cytoplasm. r_0136_1_rvs_complex_formation, no gene assigned.
- KLMA 30602 folding -> r 0137 1 fwd complex in the cytoplasm. r_0137_1_fwd_complex_formation, no gene assigned.
- KLMA 30602 folding -> r 0137 1 rvs complex in the cytoplasm. r_0137_1_rvs_complex_formation, no gene assigned.
- KLMA 50533 folding -> r 0137 2 fwd complex in the cytoplasm. r_0137_2_fwd_complex_formation, no gene assigned.
- KLMA 50533 folding -> r 0137 2 rvs complex in the cytoplasm. r_0137_2_rvs_complex_formation, no gene assigned.
- KLMA 30602 folding -> r 0139 1 fwd complex in the cytoplasm. r_0139_1_fwd_complex_formation, no gene assigned.
- KLMA 30602 folding -> r 0139 1 rvs complex in the cytoplasm. r_0139_1_rvs_complex_formation, no gene assigned.
- KLMA 50533 folding -> r 0139 2 fwd complex in the cytoplasm. r_0139_2_fwd_complex_formation, no gene assigned.
- KLMA 50533 folding -> r 0139 2 rvs complex in the cytoplasm. r_0139_2_rvs_complex_formation, no gene assigned.
- KLMA 50016 folding -> r 0142 1 fwd complex in the cytoplasm. r_0142_1_fwd_complex_formation, no gene assigned.
- KLMA 50016 folding -> r 0142 1 rvs complex in the cytoplasm. r_0142_1_rvs_complex_formation, no gene assigned.
- KLMA 50017 folding -> r 0142 2 fwd complex in the cytoplasm. r_0142_2_fwd_complex_formation, no gene assigned.
- KLMA 50017 folding -> r 0142 2 rvs complex in the cytoplasm. r_0142_2_rvs_complex_formation, no gene assigned.
- KLMA 50016 folding -> r 0143 1 fwd complex in the cytoplasm. r_0143_1_fwd_complex_formation, no gene assigned.
- KLMA 50016 folding -> r 0143 1 rvs complex in the cytoplasm. r_0143_1_rvs_complex_formation, no gene assigned.
- KLMA 50017 folding -> r 0143 2 fwd complex in the cytoplasm. r_0143_2_fwd_complex_formation, no gene assigned.
- KLMA 50017 folding -> r 0143 2 rvs complex in the cytoplasm. r_0143_2_rvs_complex_formation, no gene assigned.
- KLMA 70102 folding -> r 0147 2 complex in the cytoplasm. r_0147_2_complex_formation, no gene assigned.
- KLMA 30314 folding -> r 0148 3 complex in the cytoplasm. r_0148_3_complex_formation, no gene assigned.
- KLMA 50575 folding -> r 0149 complex in the cytoplasm. r_0149_complex_formation, no gene assigned.
- KLMA 70102 folding -> r 0150 2 complex in the cytoplasm. r_0150_2_complex_formation, no gene assigned.
- KLMA 80017 folding -> r 0151 1 fwd complex in the cytoplasm. r_0151_1_fwd_complex_formation, no gene assigned.
- KLMA 80017 folding -> r 0151 1 rvs complex in the cytoplasm. r_0151_1_rvs_complex_formation, no gene assigned.
- KLMA 80018 folding -> r 0151 2 fwd complex in the cytoplasm. r_0151_2_fwd_complex_formation, no gene assigned.
- KLMA 80018 folding -> r 0151 2 rvs complex in the cytoplasm. r_0151_2_rvs_complex_formation, no gene assigned.
- KLMA 50129 folding -> r 0152 complex in the cytoplasm. r_0152_complex_formation, no gene assigned.
- KLMA 50389 folding -> r 0153 1 complex in the cytoplasm. r_0153_1_complex_formation, no gene assigned.
- KLMA 60227 folding -> r 0153 2 complex in the cytoplasm. r_0153_2_complex_formation, no gene assigned.
- KLMA 60260 folding -> r 0154 fwd complex in the cytoplasm. r_0154_fwd_complex_formation, no gene assigned.
- KLMA 60260 folding -> r 0154 rvs complex in the cytoplasm. r_0154_rvs_complex_formation, no gene assigned.
- KLMA 70370 folding -> r 0155 complex in the cytoplasm. r_0155_complex_formation, no gene assigned.
- KLMA 50536 folding -> r 0156 fwd complex in the cytoplasm. r_0156_fwd_complex_formation, no gene assigned.
- KLMA 50536 folding -> r 0156 rvs complex in the cytoplasm. r_0156_rvs_complex_formation, no gene assigned.
- KLMA 50536 folding -> r 0157 fwd complex in the cytoplasm. r_0157_fwd_complex_formation, no gene assigned.
- KLMA 50536 folding -> r 0157 rvs complex in the cytoplasm. r_0157_rvs_complex_formation, no gene assigned.
- KLMA 20473 folding -> r 0158 fwd complex in the cytoplasm. r_0158_fwd_complex_formation, no gene assigned.
- KLMA 20473 folding -> r 0158 rvs complex in the cytoplasm. r_0158_rvs_complex_formation, no gene assigned.
- KLMA 80302 folding -> r 0159 fwd complex in the cytoplasm. r_0159_fwd_complex_formation, no gene assigned.
- KLMA 80302 folding -> r 0159 rvs complex in the cytoplasm. r_0159_rvs_complex_formation, no gene assigned.
- KLMA 40388 folding -> r 0160 complex in the cytoplasm. r_0160_complex_formation, no gene assigned.
- KLMA 60452 folding -> r 0161 1 complex in the cytoplasm. r_0161_1_complex_formation, no gene assigned.
- KLMA 60019 folding -> r 0161 2 complex in the cytoplasm. r_0161_2_complex_formation, no gene assigned.
- KLMA 50082 folding -> r 0162 complex in the cytoplasm. r_0162_complex_formation, no gene assigned.
- KLMA 50419 folding -> r 0163 2 complex in the cytoplasm. r_0163_2_complex_formation, no gene assigned.
- KLMA 60452 folding -> r 0164 complex in the cytoplasm. r_0164_complex_formation, no gene assigned.
- KLMA 40388 folding -> r 0165 fwd complex in the cytoplasm. r_0165_fwd_complex_formation, no gene assigned.
- KLMA 40388 folding -> r 0165 rvs complex in the cytoplasm. r_0165_rvs_complex_formation, no gene assigned.
- KLMA 10464 folding -> r 0166 1 fwd complex in the cytoplasm. r_0166_1_fwd_complex_formation, no gene assigned.
- KLMA 10464 folding -> r 0166 1 rvs complex in the cytoplasm. r_0166_1_rvs_complex_formation, no gene assigned.
- KLMA 20781 folding -> r 0166 2 fwd complex in the cytoplasm. r_0166_2_fwd_complex_formation, no gene assigned.
- KLMA 20781 folding -> r 0166 2 rvs complex in the cytoplasm. r_0166_2_rvs_complex_formation, no gene assigned.
- KLMA 40153 folding -> r 0166 4 fwd complex in the cytoplasm. r_0166_4_fwd_complex_formation, no gene assigned.
- KLMA 40153 folding -> r 0166 4 rvs complex in the cytoplasm. r_0166_4_rvs_complex_formation, no gene assigned.
- KLMA 50315 folding -> r 0167 1 fwd complex in the cytoplasm. r_0167_1_fwd_complex_formation, no gene assigned.
- KLMA 50315 folding -> r 0167 1 rvs complex in the cytoplasm. r_0167_1_rvs_complex_formation, no gene assigned.
- KLMA 50315 folding -> r 0168 1 fwd complex in the cytoplasm. r_0168_1_fwd_complex_formation, no gene assigned.
- KLMA 50315 folding -> r 0168 1 rvs complex in the cytoplasm. r_0168_1_rvs_complex_formation, no gene assigned.
- KLMA 60279 folding -> r 0172 complex in the cytoplasm. r_0172_complex_formation, no gene assigned.
- KLMA 50471 folding + KLMA 40494 folding -> r 0173 complex in the cytoplasm. r_0173_complex_formation, no gene assigned.
- KLMA 70271 folding -> r 0174 fwd complex in the cytoplasm. r_0174_fwd_complex_formation, no gene assigned.
- KLMA 70271 folding -> r 0174 rvs complex in the cytoplasm. r_0174_rvs_complex_formation, no gene assigned.
- KLMA 60383 folding -> r 0178 fwd complex in the cytoplasm. r_0178_fwd_complex_formation, no gene assigned.
- KLMA 60383 folding -> r 0178 rvs complex in the cytoplasm. r_0178_rvs_complex_formation, no gene assigned.
- KLMA 60029 folding -> r 0179 1 complex in the cytoplasm. r_0179_1_complex_formation, no gene assigned.
- KLMA 60029 folding -> r 0180 1 complex in the cytoplasm. r_0180_1_complex_formation, no gene assigned.
- KLMA 30088 folding -> r 0181 1 complex in the cytoplasm. r_0181_1_complex_formation, no gene assigned.
- KLMA 70312 folding -> r 0181 2 complex in the cytoplasm. r_0181_2_complex_formation, no gene assigned.
- KLMA 60029 folding -> r 0185 1 complex in the cytoplasm. r_0185_1_complex_formation, no gene assigned.
- KLMA 60029 folding -> r 0186 1 complex in the cytoplasm. r_0186_1_complex_formation, no gene assigned.
- KLMA 60029 folding -> r 0187 1 complex in the cytoplasm. r_0187_1_complex_formation, no gene assigned.
- KLMA 60029 folding -> r 0188 1 complex in the cytoplasm. r_0188_1_complex_formation, no gene assigned.
- KLMA 60029 folding -> r 0189 1 complex in the cytoplasm. r_0189_1_complex_formation, no gene assigned.
- KLMA 40526 folding -> r 0190 1 complex in the cytoplasm. r_0190_1_complex_formation, no gene assigned.
- KLMA 70219 folding -> r 0190 2 complex in the cytoplasm. r_0190_2_complex_formation, no gene assigned.
- KLMA 40526 folding -> r 0191 1 complex in the cytoplasm. r_0191_1_complex_formation, no gene assigned.
- KLMA 70219 folding -> r 0191 2 complex in the cytoplasm. r_0191_2_complex_formation, no gene assigned.
- KLMA 40526 folding -> r 0192 1 fwd complex in the cytoplasm. r_0192_1_fwd_complex_formation, no gene assigned.
- KLMA 40526 folding -> r 0192 1 rvs complex in the cytoplasm. r_0192_1_rvs_complex_formation, no gene assigned.
- KLMA 70219 folding -> r 0192 2 fwd complex in the cytoplasm. r_0192_2_fwd_complex_formation, no gene assigned.
- KLMA 70219 folding -> r 0192 2 rvs complex in the cytoplasm. r_0192_2_rvs_complex_formation, no gene assigned.
- KLMA 20796 folding -> r 0192 3 fwd complex in the cytoplasm. r_0192_3_fwd_complex_formation, no gene assigned.
- KLMA 20796 folding -> r 0192 3 rvs complex in the cytoplasm. r_0192_3_rvs_complex_formation, no gene assigned.
- KLMA 40526 folding -> r 0193 1 fwd complex in the cytoplasm. r_0193_1_fwd_complex_formation, no gene assigned.
- KLMA 40526 folding -> r 0193 1 rvs complex in the cytoplasm. r_0193_1_rvs_complex_formation, no gene assigned.
- KLMA 20796 folding -> r 0193 2 fwd complex in the cytoplasm. r_0193_2_fwd_complex_formation, no gene assigned.
- KLMA 20796 folding -> r 0193 2 rvs complex in the cytoplasm. r_0193_2_rvs_complex_formation, no gene assigned.
- KLMA 40526 folding -> r 0194 complex in the cytoplasm. r_0194_complex_formation, no gene assigned.
- KLMA 40526 folding -> r 0195 complex in the cytoplasm. r_0195_complex_formation, no gene assigned.
- KLMA 40526 folding -> r 0197 complex in the cytoplasm. r_0197_complex_formation, no gene assigned.
- KLMA 60469 folding -> r 0200 fwd complex in the cytoplasm. r_0200_fwd_complex_formation, no gene assigned.
- KLMA 60469 folding -> r 0200 rvs complex in the cytoplasm. r_0200_rvs_complex_formation, no gene assigned.
- KLMA 60469 folding -> r 0201 fwd complex in the cytoplasm. r_0201_fwd_complex_formation, no gene assigned.
- KLMA 60469 folding -> r 0201 rvs complex in the cytoplasm. r_0201_rvs_complex_formation, no gene assigned.
- KLMA 60469 folding -> r 0202 fwd complex in the cytoplasm. r_0202_fwd_complex_formation, no gene assigned.
- KLMA 60469 folding -> r 0202 rvs complex in the cytoplasm. r_0202_rvs_complex_formation, no gene assigned.
- KLMA 60469 folding -> r 0203 fwd complex in the cytoplasm. r_0203_fwd_complex_formation, no gene assigned.
- KLMA 60469 folding -> r 0203 rvs complex in the cytoplasm. r_0203_rvs_complex_formation, no gene assigned.
- KLMA 40526 folding -> r 0204 fwd complex in the cytoplasm. r_0204_fwd_complex_formation, no gene assigned.
- KLMA 40526 folding -> r 0204 rvs complex in the cytoplasm. r_0204_rvs_complex_formation, no gene assigned.
- KLMA 40526 folding -> r 0205 fwd complex in the cytoplasm. r_0205_fwd_complex_formation, no gene assigned.
- KLMA 40526 folding -> r 0205 rvs complex in the cytoplasm. r_0205_rvs_complex_formation, no gene assigned.
- KLMA 40526 folding -> r 0206 1 fwd complex in the cytoplasm. r_0206_1_fwd_complex_formation, no gene assigned.
- KLMA 40526 folding -> r 0206 1 rvs complex in the cytoplasm. r_0206_1_rvs_complex_formation, no gene assigned.
- KLMA 70219 folding -> r 0206 2 fwd complex in the cytoplasm. r_0206_2_fwd_complex_formation, no gene assigned.
- KLMA 70219 folding -> r 0206 2 rvs complex in the cytoplasm. r_0206_2_rvs_complex_formation, no gene assigned.
- KLMA 40526 folding -> r 0207 1 fwd complex in the cytoplasm. r_0207_1_fwd_complex_formation, no gene assigned.
- KLMA 40526 folding -> r 0207 1 rvs complex in the cytoplasm. r_0207_1_rvs_complex_formation, no gene assigned.
- KLMA 70219 folding -> r 0207 2 fwd complex in the cytoplasm. r_0207_2_fwd_complex_formation, no gene assigned.
- KLMA 70219 folding -> r 0207 2 rvs complex in the cytoplasm. r_0207_2_rvs_complex_formation, no gene assigned.
- KLMA 70219 folding -> r 0210 fwd complex in the cytoplasm. r_0210_fwd_complex_formation, no gene assigned.
- KLMA 70219 folding -> r 0210 rvs complex in the cytoplasm. r_0210_rvs_complex_formation, no gene assigned.
- KLMA 70219 folding -> r 0211 fwd complex in the cytoplasm. r_0211_fwd_complex_formation, no gene assigned.
- KLMA 70219 folding -> r 0211 rvs complex in the cytoplasm. r_0211_rvs_complex_formation, no gene assigned.
- KLMA 40526 folding -> r 0212 1 fwd complex in the cytoplasm. r_0212_1_fwd_complex_formation, no gene assigned.
- KLMA 40526 folding -> r 0212 1 rvs complex in the cytoplasm. r_0212_1_rvs_complex_formation, no gene assigned.
- KLMA 70219 folding -> r 0212 2 fwd complex in the cytoplasm. r_0212_2_fwd_complex_formation, no gene assigned.
- KLMA 70219 folding -> r 0212 2 rvs complex in the cytoplasm. r_0212_2_rvs_complex_formation, no gene assigned.
- KLMA 70219 folding -> r 0213 fwd complex in the cytoplasm. r_0213_fwd_complex_formation, no gene assigned.
- KLMA 70219 folding -> r 0213 rvs complex in the cytoplasm. r_0213_rvs_complex_formation, no gene assigned.
- KLMA 40526 folding -> r 0214 1 fwd complex in the cytoplasm. r_0214_1_fwd_complex_formation, no gene assigned.
- KLMA 40526 folding -> r 0214 1 rvs complex in the cytoplasm. r_0214_1_rvs_complex_formation, no gene assigned.
- KLMA 70219 folding -> r 0214 2 fwd complex in the cytoplasm. r_0214_2_fwd_complex_formation, no gene assigned.
- KLMA 70219 folding -> r 0214 2 rvs complex in the cytoplasm. r_0214_2_rvs_complex_formation, no gene assigned.
- KLMA 40526 folding -> r 0215 1 fwd complex in the cytoplasm. r_0215_1_fwd_complex_formation, no gene assigned.
- KLMA 40526 folding -> r 0215 1 rvs complex in the cytoplasm. r_0215_1_rvs_complex_formation, no gene assigned.
- KLMA 70219 folding -> r 0215 2 fwd complex in the cytoplasm. r_0215_2_fwd_complex_formation, no gene assigned.
- KLMA 70219 folding -> r 0215 2 rvs complex in the cytoplasm. r_0215_2_rvs_complex_formation, no gene assigned.
- KLMA 40526 folding -> r 0216 1 fwd complex in the cytoplasm. r_0216_1_fwd_complex_formation, no gene assigned.
- KLMA 40526 folding -> r 0216 1 rvs complex in the cytoplasm. r_0216_1_rvs_complex_formation, no gene assigned.
- KLMA 70219 folding -> r 0216 2 fwd complex in the cytoplasm. r_0216_2_fwd_complex_formation, no gene assigned.
- KLMA 70219 folding -> r 0216 2 rvs complex in the cytoplasm. r_0216_2_rvs_complex_formation, no gene assigned.
- KLMA 40526 folding -> r 0217 1 fwd complex in the cytoplasm. r_0217_1_fwd_complex_formation, no gene assigned.
- KLMA 40526 folding -> r 0217 1 rvs complex in the cytoplasm. r_0217_1_rvs_complex_formation, no gene assigned.
- KLMA 70219 folding -> r 0217 2 fwd complex in the cytoplasm. r_0217_2_fwd_complex_formation, no gene assigned.
- KLMA 70219 folding -> r 0217 2 rvs complex in the cytoplasm. r_0217_2_rvs_complex_formation, no gene assigned.
- KLMA 40526 folding -> r 0218 1 fwd complex in the cytoplasm. r_0218_1_fwd_complex_formation, no gene assigned.
- KLMA 40526 folding -> r 0218 1 rvs complex in the cytoplasm. r_0218_1_rvs_complex_formation, no gene assigned.
- KLMA 70219 folding -> r 0218 2 fwd complex in the cytoplasm. r_0218_2_fwd_complex_formation, no gene assigned.
- KLMA 70219 folding -> r 0218 2 rvs complex in the cytoplasm. r_0218_2_rvs_complex_formation, no gene assigned.
- KLMA 40526 folding -> r 0219 1 fwd complex in the cytoplasm. r_0219_1_fwd_complex_formation, no gene assigned.
- KLMA 40526 folding -> r 0219 1 rvs complex in the cytoplasm. r_0219_1_rvs_complex_formation, no gene assigned.
- KLMA 70219 folding -> r 0219 2 fwd complex in the cytoplasm. r_0219_2_fwd_complex_formation, no gene assigned.
- KLMA 70219 folding -> r 0219 2 rvs complex in the cytoplasm. r_0219_2_rvs_complex_formation, no gene assigned.
- KLMA 40526 folding -> r 0220 1 fwd complex in the cytoplasm. r_0220_1_fwd_complex_formation, no gene assigned.
- KLMA 40526 folding -> r 0220 1 rvs complex in the cytoplasm. r_0220_1_rvs_complex_formation, no gene assigned.
- KLMA 70219 folding -> r 0220 2 fwd complex in the cytoplasm. r_0220_2_fwd_complex_formation, no gene assigned.
- KLMA 70219 folding -> r 0220 2 rvs complex in the cytoplasm. r_0220_2_rvs_complex_formation, no gene assigned.
- KLMA 40526 folding -> r 0221 1 fwd complex in the cytoplasm. r_0221_1_fwd_complex_formation, no gene assigned.
- KLMA 40526 folding -> r 0221 1 rvs complex in the cytoplasm. r_0221_1_rvs_complex_formation, no gene assigned.
- KLMA 70219 folding -> r 0221 2 fwd complex in the cytoplasm. r_0221_2_fwd_complex_formation, no gene assigned.
- KLMA 70219 folding -> r 0221 2 rvs complex in the cytoplasm. r_0221_2_rvs_complex_formation, no gene assigned.
- KLMA 40526 folding -> r 0222 1 fwd complex in the cytoplasm. r_0222_1_fwd_complex_formation, no gene assigned.
- KLMA 40526 folding -> r 0222 1 rvs complex in the cytoplasm. r_0222_1_rvs_complex_formation, no gene assigned.
- KLMA 70219 folding -> r 0222 2 fwd complex in the cytoplasm. r_0222_2_fwd_complex_formation, no gene assigned.
- KLMA 70219 folding -> r 0222 2 rvs complex in the cytoplasm. r_0222_2_rvs_complex_formation, no gene assigned.
- KLMA 40526 folding -> r 0223 1 fwd complex in the cytoplasm. r_0223_1_fwd_complex_formation, no gene assigned.
- KLMA 40526 folding -> r 0223 1 rvs complex in the cytoplasm. r_0223_1_rvs_complex_formation, no gene assigned.
- KLMA 70219 folding -> r 0223 2 fwd complex in the cytoplasm. r_0223_2_fwd_complex_formation, no gene assigned.
- KLMA 70219 folding -> r 0223 2 rvs complex in the cytoplasm. r_0223_2_rvs_complex_formation, no gene assigned.
- KLMA 40526 folding -> r 0224 1 fwd complex in the cytoplasm. r_0224_1_fwd_complex_formation, no gene assigned.
- KLMA 40526 folding -> r 0224 1 rvs complex in the cytoplasm. r_0224_1_rvs_complex_formation, no gene assigned.
- KLMA 70219 folding -> r 0224 2 fwd complex in the cytoplasm. r_0224_2_fwd_complex_formation, no gene assigned.
- KLMA 70219 folding -> r 0224 2 rvs complex in the cytoplasm. r_0224_2_rvs_complex_formation, no gene assigned.
- KLMA 40526 folding -> r 0225 1 fwd complex in the cytoplasm. r_0225_1_fwd_complex_formation, no gene assigned.
- KLMA 40526 folding -> r 0225 1 rvs complex in the cytoplasm. r_0225_1_rvs_complex_formation, no gene assigned.
- KLMA 70219 folding -> r 0225 2 fwd complex in the cytoplasm. r_0225_2_fwd_complex_formation, no gene assigned.
- KLMA 70219 folding -> r 0225 2 rvs complex in the cytoplasm. r_0225_2_rvs_complex_formation, no gene assigned.
- KLMA 40526 folding -> r 0226 1 fwd complex in the cytoplasm. r_0226_1_fwd_complex_formation, no gene assigned.
- KLMA 40526 folding -> r 0226 1 rvs complex in the cytoplasm. r_0226_1_rvs_complex_formation, no gene assigned.
- KLMA 70219 folding -> r 0226 2 fwd complex in the cytoplasm. r_0226_2_fwd_complex_formation, no gene assigned.
- KLMA 70219 folding -> r 0226 2 rvs complex in the cytoplasm. r_0226_2_rvs_complex_formation, no gene assigned.
- KLMA 40526 folding -> r 0229 2 complex in the cytoplasm. r_0229_2_complex_formation, no gene assigned.
- KLMA 70219 folding -> r 0229 3 complex in the cytoplasm. r_0229_3_complex_formation, no gene assigned.
- KLMA 40526 folding -> r 0230 2 complex in the cytoplasm. r_0230_2_complex_formation, no gene assigned.
- KLMA 70219 folding -> r 0230 3 complex in the cytoplasm. r_0230_3_complex_formation, no gene assigned.
- KLMA 40526 folding -> r 0231 1 fwd complex in the cytoplasm. r_0231_1_fwd_complex_formation, no gene assigned.
- KLMA 40526 folding -> r 0231 1 rvs complex in the cytoplasm. r_0231_1_rvs_complex_formation, no gene assigned.
- KLMA 70219 folding -> r 0231 2 fwd complex in the cytoplasm. r_0231_2_fwd_complex_formation, no gene assigned.
- KLMA 70219 folding -> r 0231 2 rvs complex in the cytoplasm. r_0231_2_rvs_complex_formation, no gene assigned.
- KLMA 40526 folding -> r 0232 1 fwd complex in the cytoplasm. r_0232_1_fwd_complex_formation, no gene assigned.
- KLMA 40526 folding -> r 0232 1 rvs complex in the cytoplasm. r_0232_1_rvs_complex_formation, no gene assigned.
- KLMA 70219 folding -> r 0232 2 fwd complex in the cytoplasm. r_0232_2_fwd_complex_formation, no gene assigned.
- KLMA 70219 folding -> r 0232 2 rvs complex in the cytoplasm. r_0232_2_rvs_complex_formation, no gene assigned.
- KLMA 40526 folding -> r 0233 1 fwd complex in the cytoplasm. r_0233_1_fwd_complex_formation, no gene assigned.
- KLMA 40526 folding -> r 0233 1 rvs complex in the cytoplasm. r_0233_1_rvs_complex_formation, no gene assigned.
- KLMA 70219 folding -> r 0233 2 fwd complex in the cytoplasm. r_0233_2_fwd_complex_formation, no gene assigned.
- KLMA 70219 folding -> r 0233 2 rvs complex in the cytoplasm. r_0233_2_rvs_complex_formation, no gene assigned.
- KLMA 40526 folding -> r 0234 1 fwd complex in the cytoplasm. r_0234_1_fwd_complex_formation, no gene assigned.
- KLMA 40526 folding -> r 0234 1 rvs complex in the cytoplasm. r_0234_1_rvs_complex_formation, no gene assigned.
- KLMA 70219 folding -> r 0234 2 fwd complex in the cytoplasm. r_0234_2_fwd_complex_formation, no gene assigned.
- KLMA 70219 folding -> r 0234 2 rvs complex in the cytoplasm. r_0234_2_rvs_complex_formation, no gene assigned.
- KLMA 40526 folding -> r 0235 1 fwd complex in the cytoplasm. r_0235_1_fwd_complex_formation, no gene assigned.
- KLMA 40526 folding -> r 0235 1 rvs complex in the cytoplasm. r_0235_1_rvs_complex_formation, no gene assigned.
- KLMA 70219 folding -> r 0235 2 fwd complex in the cytoplasm. r_0235_2_fwd_complex_formation, no gene assigned.
- KLMA 70219 folding -> r 0235 2 rvs complex in the cytoplasm. r_0235_2_rvs_complex_formation, no gene assigned.
- KLMA 40526 folding -> r 0238 2 complex in the cytoplasm. r_0238_2_complex_formation, no gene assigned.
- KLMA 70219 folding -> r 0238 3 complex in the cytoplasm. r_0238_3_complex_formation, no gene assigned.
- KLMA 40526 folding -> r 0239 1 fwd complex in the cytoplasm. r_0239_1_fwd_complex_formation, no gene assigned.
- KLMA 40526 folding -> r 0239 1 rvs complex in the cytoplasm. r_0239_1_rvs_complex_formation, no gene assigned.
- KLMA 70219 folding -> r 0239 2 fwd complex in the cytoplasm. r_0239_2_fwd_complex_formation, no gene assigned.
- KLMA 70219 folding -> r 0239 2 rvs complex in the cytoplasm. r_0239_2_rvs_complex_formation, no gene assigned.
- KLMA 40526 folding -> r 0240 1 fwd complex in the cytoplasm. r_0240_1_fwd_complex_formation, no gene assigned.
- KLMA 40526 folding -> r 0240 1 rvs complex in the cytoplasm. r_0240_1_rvs_complex_formation, no gene assigned.
- KLMA 70219 folding -> r 0240 2 fwd complex in the cytoplasm. r_0240_2_fwd_complex_formation, no gene assigned.
- KLMA 70219 folding -> r 0240 2 rvs complex in the cytoplasm. r_0240_2_rvs_complex_formation, no gene assigned.
- KLMA 40526 folding -> r 0243 2 complex in the cytoplasm. r_0243_2_complex_formation, no gene assigned.
- KLMA 70219 folding -> r 0243 3 complex in the cytoplasm. r_0243_3_complex_formation, no gene assigned.
- KLMA 40526 folding -> r 0244 1 fwd complex in the cytoplasm. r_0244_1_fwd_complex_formation, no gene assigned.
- KLMA 40526 folding -> r 0244 1 rvs complex in the cytoplasm. r_0244_1_rvs_complex_formation, no gene assigned.
- KLMA 70219 folding -> r 0244 2 fwd complex in the cytoplasm. r_0244_2_fwd_complex_formation, no gene assigned.
- KLMA 70219 folding -> r 0244 2 rvs complex in the cytoplasm. r_0244_2_rvs_complex_formation, no gene assigned.
- KLMA 40526 folding -> r 0245 1 fwd complex in the cytoplasm. r_0245_1_fwd_complex_formation, no gene assigned.
- KLMA 40526 folding -> r 0245 1 rvs complex in the cytoplasm. r_0245_1_rvs_complex_formation, no gene assigned.
- KLMA 70219 folding -> r 0245 2 fwd complex in the cytoplasm. r_0245_2_fwd_complex_formation, no gene assigned.
- KLMA 70219 folding -> r 0245 2 rvs complex in the cytoplasm. r_0245_2_rvs_complex_formation, no gene assigned.
- KLMA 40526 folding -> r 0248 2 complex in the cytoplasm. r_0248_2_complex_formation, no gene assigned.
- KLMA 70219 folding -> r 0248 3 complex in the cytoplasm. r_0248_3_complex_formation, no gene assigned.
- KLMA 40526 folding -> r 0249 1 fwd complex in the cytoplasm. r_0249_1_fwd_complex_formation, no gene assigned.
- KLMA 40526 folding -> r 0249 1 rvs complex in the cytoplasm. r_0249_1_rvs_complex_formation, no gene assigned.
- KLMA 70219 folding -> r 0249 2 fwd complex in the cytoplasm. r_0249_2_fwd_complex_formation, no gene assigned.
- KLMA 70219 folding -> r 0249 2 rvs complex in the cytoplasm. r_0249_2_rvs_complex_formation, no gene assigned.
- KLMA 40526 folding -> r 0250 1 fwd complex in the cytoplasm. r_0250_1_fwd_complex_formation, no gene assigned.
- KLMA 40526 folding -> r 0250 1 rvs complex in the cytoplasm. r_0250_1_rvs_complex_formation, no gene assigned.
- KLMA 70219 folding -> r 0250 2 fwd complex in the cytoplasm. r_0250_2_fwd_complex_formation, no gene assigned.
- KLMA 70219 folding -> r 0250 2 rvs complex in the cytoplasm. r_0250_2_rvs_complex_formation, no gene assigned.
- KLMA 40526 folding -> r 0251 1 fwd complex in the cytoplasm. r_0251_1_fwd_complex_formation, no gene assigned.
- KLMA 40526 folding -> r 0251 1 rvs complex in the cytoplasm. r_0251_1_rvs_complex_formation, no gene assigned.
- KLMA 70219 folding -> r 0251 2 fwd complex in the cytoplasm. r_0251_2_fwd_complex_formation, no gene assigned.
- KLMA 70219 folding -> r 0251 2 rvs complex in the cytoplasm. r_0251_2_rvs_complex_formation, no gene assigned.
- KLMA 40526 folding -> r 0252 1 fwd complex in the cytoplasm. r_0252_1_fwd_complex_formation, no gene assigned.
- KLMA 40526 folding -> r 0252 1 rvs complex in the cytoplasm. r_0252_1_rvs_complex_formation, no gene assigned.
- KLMA 70219 folding -> r 0252 2 fwd complex in the cytoplasm. r_0252_2_fwd_complex_formation, no gene assigned.
- KLMA 70219 folding -> r 0252 2 rvs complex in the cytoplasm. r_0252_2_rvs_complex_formation, no gene assigned.
- KLMA 40526 folding -> r 0255 2 complex in the cytoplasm. r_0255_2_complex_formation, no gene assigned.
- KLMA 70219 folding -> r 0255 3 complex in the cytoplasm. r_0255_3_complex_formation, no gene assigned.
- KLMA 40526 folding -> r 0256 1 fwd complex in the cytoplasm. r_0256_1_fwd_complex_formation, no gene assigned.
- KLMA 40526 folding -> r 0256 1 rvs complex in the cytoplasm. r_0256_1_rvs_complex_formation, no gene assigned.
- KLMA 70219 folding -> r 0256 2 fwd complex in the cytoplasm. r_0256_2_fwd_complex_formation, no gene assigned.
- KLMA 70219 folding -> r 0256 2 rvs complex in the cytoplasm. r_0256_2_rvs_complex_formation, no gene assigned.
- KLMA 40526 folding -> r 0257 1 fwd complex in the cytoplasm. r_0257_1_fwd_complex_formation, no gene assigned.
- KLMA 40526 folding -> r 0257 1 rvs complex in the cytoplasm. r_0257_1_rvs_complex_formation, no gene assigned.
- KLMA 70219 folding -> r 0257 2 fwd complex in the cytoplasm. r_0257_2_fwd_complex_formation, no gene assigned.
- KLMA 70219 folding -> r 0257 2 rvs complex in the cytoplasm. r_0257_2_rvs_complex_formation, no gene assigned.
- KLMA 70219 folding -> r 0260 2 complex in the cytoplasm. r_0260_2_complex_formation, no gene assigned.
- KLMA 70219 folding -> r 0261 complex in the cytoplasm. r_0261_complex_formation, no gene assigned.
- KLMA 40526 folding -> r 0263 complex in the cytoplasm. r_0263_complex_formation, no gene assigned.
- KLMA 40526 folding -> r 0264 complex in the cytoplasm. r_0264_complex_formation, no gene assigned.
- KLMA 40090 folding -> r 0265 complex in the cytoplasm. r_0265_complex_formation, no gene assigned.
- KLMA 40526 folding -> r 0266 fwd complex in the cytoplasm. r_0266_fwd_complex_formation, no gene assigned.
- KLMA 40526 folding -> r 0266 rvs complex in the cytoplasm. r_0266_rvs_complex_formation, no gene assigned.
- KLMA 40526 folding -> r 0268 complex in the cytoplasm. r_0268_complex_formation, no gene assigned.
- KLMA 40526 folding -> r 0269 complex in the cytoplasm. r_0269_complex_formation, no gene assigned.
- KLMA 40526 folding -> r 0270 complex in the cytoplasm. r_0270_complex_formation, no gene assigned.
- KLMA 40526 folding -> r 0271 complex in the cytoplasm. r_0271_complex_formation, no gene assigned.
- KLMA 20220 folding -> r 0272 fwd complex in the cytoplasm. r_0272_fwd_complex_formation, no gene assigned.
- KLMA 20220 folding -> r 0272 rvs complex in the cytoplasm. r_0272_rvs_complex_formation, no gene assigned.
- KLMA 20220 folding -> r 0276 fwd complex in the cytoplasm. r_0276_fwd_complex_formation, no gene assigned.
- KLMA 20220 folding -> r 0276 rvs complex in the cytoplasm. r_0276_rvs_complex_formation, no gene assigned.
- KLMA 20220 folding -> r 0277 fwd complex in the cytoplasm. r_0277_fwd_complex_formation, no gene assigned.